Metabolic pathways - Chroicocephalus ridibundus (black-headed gull) (part 1 of 12)
KEGG pathway crid01100
Organism: Chroicocephalus ridibundus (black-headed gull) (Eukaryotes > Animals > Birds > other Neoaves)
Genes are placed on KEGG's reference pathway by orthology. The organism may not use every step.
Only part of this genome's gene assignments is listed here.
Class: Pathway map

Fatty acid biosynthesis, elongation (module M00083, complete in this genome)
1. Acetyl-[acyl-carrier protein] + Malonyl-[acyl-carrier protein] <=> Acetoacetyl-[acp]. Acetyl-[acyl-carrier protein] + Malonyl-[acyl-carrier protein] <=> Acetoacetyl-[acp] + CO2 + Acyl-carrier protein (R04355, EC 2.3.1.179, 2.3.1.85). Catalysed by fatty acid synthase, animal type: FASN (134523155); 3-oxoacyl-[acyl-carrier-protein] synthase II: OXSM (134511370).
2. Acetoacetyl-[acp] <=> (3R)-3-Hydroxybutanoyl-[acyl-carrier protein]. (3R)-3-Hydroxybutanoyl-[acyl-carrier protein] + NADP+ <=> Acetoacetyl-[acp] + NADPH + H+ (R04533, EC 2.3.1.85, 1.1.1.-). Catalysed by fatty acid synthase, animal type: FASN; carbonyl reductase 4 / 3-oxoacyl-[acyl-carrier protein] reductase beta subunit: CBR4 (134515763).
3. (3R)-3-Hydroxybutanoyl-[acyl-carrier protein] <=> But-2-enoyl-[acyl-carrier protein]. (3R)-3-Hydroxybutanoyl-[acyl-carrier protein] <=> But-2-enoyl-[acyl-carrier protein] + H2O (R04428, EC 2.3.1.85, 4.2.1.-). Catalysed by fatty acid synthase, animal type: FASN; 3-hydroxyacyl-thioester dehydratase, animal type: HTD2 (134521622).
4. But-2-enoyl-[acyl-carrier protein] <=> Butyryl-[acp]. Butyryl-[acp] + NADP+ <=> But-2-enoyl-[acyl-carrier protein] + NADPH + H+ (R04430, EC 2.3.1.85, 1.3.1.-). Catalysed by fatty acid synthase, animal type: FASN; mitochondrial enoyl-[acyl-carrier protein] reductase / trans-2-enoyl-CoA reductase: MECR (134525305).
5. Butyryl-[acp] + Malonyl-[acyl-carrier protein] <=> 3-Oxohexanoyl-[acp]. Butyryl-[acp] + Malonyl-[acyl-carrier protein] <=> 3-Oxohexanoyl-[acp] + CO2 + Acyl-carrier protein (R04952, EC 2.3.1.179, 2.3.1.85). Catalysed by fatty acid synthase, animal type: FASN; 3-oxoacyl-[acyl-carrier-protein] synthase II: OXSM.
6. 3-Oxohexanoyl-[acp] <=> (3R)-3-Hydroxyhexanoyl-[acyl-carrier protein]. (3R)-3-Hydroxyhexanoyl-[acyl-carrier protein] + NADP+ <=> 3-Oxohexanoyl-[acp] + NADPH + H+ (R04953, EC 2.3.1.85, 1.1.1.-). Catalysed by fatty acid synthase, animal type: FASN; carbonyl reductase 4 / 3-oxoacyl-[acyl-carrier protein] reductase beta subunit: CBR4.
7. (3R)-3-Hydroxyhexanoyl-[acyl-carrier protein] <=> trans-Hex-2-enoyl-[acp]. (3R)-3-Hydroxyhexanoyl-[acyl-carrier protein] <=> trans-Hex-2-enoyl-[acp] + H2O (R04954, EC 2.3.1.85, 4.2.1.-). Catalysed by fatty acid synthase, animal type: FASN; 3-hydroxyacyl-thioester dehydratase, animal type: HTD2.
8. trans-Hex-2-enoyl-[acp] <=> Hexanoyl-[acp]. Hexanoyl-[acp] + NADP+ <=> trans-Hex-2-enoyl-[acp] + NADPH + H+ (R04956, EC 2.3.1.85, 1.3.1.-). Catalysed by fatty acid synthase, animal type: FASN; mitochondrial enoyl-[acyl-carrier protein] reductase / trans-2-enoyl-CoA reductase: MECR.
9. Hexanoyl-[acp] + Malonyl-[acyl-carrier protein] <=> 3-Oxooctanoyl-[acp]. Hexanoyl-[acp] + Malonyl-[acyl-carrier protein] <=> 3-Oxooctanoyl-[acp] + CO2 + Acyl-carrier protein (R04957, EC 2.3.1.179, 2.3.1.85). Catalysed by fatty acid synthase, animal type: FASN; 3-oxoacyl-[acyl-carrier-protein] synthase II: OXSM.
10. 3-Oxooctanoyl-[acp] <=> (3R)-3-Hydroxyoctanoyl-[acyl-carrier protein]. (3R)-3-Hydroxyoctanoyl-[acyl-carrier protein] + NADP+ <=> 3-Oxooctanoyl-[acp] + NADPH + H+ (R04536, EC 2.3.1.85, 1.1.1.-). Catalysed by fatty acid synthase, animal type: FASN; carbonyl reductase 4 / 3-oxoacyl-[acyl-carrier protein] reductase beta subunit: CBR4.
11. (3R)-3-Hydroxyoctanoyl-[acyl-carrier protein] <=> trans-Oct-2-enoyl-[acp]. (3R)-3-Hydroxyoctanoyl-[acyl-carrier protein] <=> trans-Oct-2-enoyl-[acp] + H2O (R04537, EC 2.3.1.85, 4.2.1.-). Catalysed by fatty acid synthase, animal type: FASN; 3-hydroxyacyl-thioester dehydratase, animal type: HTD2.
12. trans-Oct-2-enoyl-[acp] <=> Octanoyl-[acp]. Octanoyl-[acp] + NADP+ <=> trans-Oct-2-enoyl-[acp] + NADPH + H+ (R04959, EC 2.3.1.85, 1.3.1.-). Catalysed by fatty acid synthase, animal type: FASN; mitochondrial enoyl-[acyl-carrier protein] reductase / trans-2-enoyl-CoA reductase: MECR.
13. Octanoyl-[acp] + Malonyl-[acyl-carrier protein] <=> 3-Oxodecanoyl-[acp]. Octanoyl-[acp] + Malonyl-[acyl-carrier protein] <=> 3-Oxodecanoyl-[acp] + CO2 + Acyl-carrier protein (R04960, EC 2.3.1.179, 2.3.1.85). Catalysed by fatty acid synthase, animal type: FASN; 3-oxoacyl-[acyl-carrier-protein] synthase II: OXSM.
14. 3-Oxodecanoyl-[acp] <=> (3R)-3-Hydroxydecanoyl-[acyl-carrier protein]. (3R)-3-Hydroxydecanoyl-[acyl-carrier protein] + NADP+ <=> 3-Oxodecanoyl-[acp] + NADPH (R04534, EC 2.3.1.85, 1.1.1.-). Catalysed by fatty acid synthase, animal type: FASN; carbonyl reductase 4 / 3-oxoacyl-[acyl-carrier protein] reductase beta subunit: CBR4.
15. (3R)-3-Hydroxydecanoyl-[acyl-carrier protein] <=> trans-Dec-2-enoyl-[acp]. (3R)-3-Hydroxydecanoyl-[acyl-carrier protein] <=> trans-Dec-2-enoyl-[acp] + H2O (R04535, EC 2.3.1.85, 4.2.1.-). Catalysed by fatty acid synthase, animal type: FASN; 3-hydroxyacyl-thioester dehydratase, animal type: HTD2.
16. trans-Dec-2-enoyl-[acp] <=> Decanoyl-[acp]. Decanoyl-[acp] + NADP+ <=> trans-Dec-2-enoyl-[acp] + NADPH + H+ (R04962, EC 2.3.1.85, 1.3.1.-). Catalysed by fatty acid synthase, animal type: FASN; mitochondrial enoyl-[acyl-carrier protein] reductase / trans-2-enoyl-CoA reductase: MECR.
17. Decanoyl-[acp] + Malonyl-[acyl-carrier protein] <=> 3-Oxododecanoyl-[acp]. Decanoyl-[acp] + Malonyl-[acyl-carrier protein] <=> 3-Oxododecanoyl-[acp] + CO2 + Acyl-carrier protein (R04963, EC 2.3.1.179, 2.3.1.85). Catalysed by fatty acid synthase, animal type: FASN; 3-oxoacyl-[acyl-carrier-protein] synthase II: OXSM.
18. 3-Oxododecanoyl-[acp] <=> (3R)-3-Hydroxydodecanoyl-[acyl-carrier protein]. (3R)-3-Hydroxydodecanoyl-[acyl-carrier protein] + NADP+ <=> 3-Oxododecanoyl-[acp] + NADPH + H+ (R04964, EC 2.3.1.85, 1.1.1.-). Catalysed by fatty acid synthase, animal type: FASN; carbonyl reductase 4 / 3-oxoacyl-[acyl-carrier protein] reductase beta subunit: CBR4.
19. (3R)-3-Hydroxydodecanoyl-[acyl-carrier protein] <=> trans-Dodec-2-enoyl-[acp]. (3R)-3-Hydroxydodecanoyl-[acyl-carrier protein] <=> trans-Dodec-2-enoyl-[acp] + H2O (R04965, EC 2.3.1.85, 4.2.1.-). Catalysed by fatty acid synthase, animal type: FASN; 3-hydroxyacyl-thioester dehydratase, animal type: HTD2.
20. trans-Dodec-2-enoyl-[acp] <=> Dodecanoyl-[acyl-carrier protein]. Dodecanoyl-[acyl-carrier protein] + NADP+ <=> trans-Dodec-2-enoyl-[acp] + NADPH + H+ (R04725, EC 2.3.1.85, 1.3.1.-). Catalysed by fatty acid synthase, animal type: FASN; mitochondrial enoyl-[acyl-carrier protein] reductase / trans-2-enoyl-CoA reductase: MECR.
21. Dodecanoyl-[acyl-carrier protein] + Malonyl-[acyl-carrier protein] <=> 3-Oxotetradecanoyl-[acp]. Dodecanoyl-[acyl-carrier protein] + Malonyl-[acyl-carrier protein] <=> 3-Oxotetradecanoyl-[acp] + CO2 + Acyl-carrier protein (R04726, EC 2.3.1.179, 2.3.1.85). Catalysed by fatty acid synthase, animal type: FASN; 3-oxoacyl-[acyl-carrier-protein] synthase II: OXSM.
22. 3-Oxotetradecanoyl-[acp] <=> (3R)-3-Hydroxytetradecanoyl-[acyl-carrier protein]. (3R)-3-Hydroxytetradecanoyl-[acyl-carrier protein] + NADP+ <=> 3-Oxotetradecanoyl-[acp] + NADPH + H+ (R04566, EC 2.3.1.85, 1.1.1.-). Catalysed by fatty acid synthase, animal type: FASN; carbonyl reductase 4 / 3-oxoacyl-[acyl-carrier protein] reductase beta subunit: CBR4.
23. (3R)-3-Hydroxytetradecanoyl-[acyl-carrier protein] <=> trans-Tetradec-2-enoyl-[acp]. (3R)-3-Hydroxytetradecanoyl-[acyl-carrier protein] <=> trans-Tetradec-2-enoyl-[acp] + H2O (R04568, EC 2.3.1.85, 4.2.1.-). Catalysed by fatty acid synthase, animal type: FASN; 3-hydroxyacyl-thioester dehydratase, animal type: HTD2.
24. trans-Tetradec-2-enoyl-[acp] <=> Tetradecanoyl-[acp]. Tetradecanoyl-[acp] + NADP+ <=> trans-Tetradec-2-enoyl-[acp] + NADPH + H+ (R04967, EC 2.3.1.85, 1.3.1.-). Catalysed by fatty acid synthase, animal type: FASN; mitochondrial enoyl-[acyl-carrier protein] reductase / trans-2-enoyl-CoA reductase: MECR.
25. Tetradecanoyl-[acp] + Malonyl-[acyl-carrier protein] <=> 3-Oxohexadecanoyl-[acp]. Tetradecanoyl-[acp] + Malonyl-[acyl-carrier protein] <=> 3-Oxohexadecanoyl-[acp] + CO2 + Acyl-carrier protein (R04968, EC 2.3.1.179, 2.3.1.85). Catalysed by fatty acid synthase, animal type: FASN; 3-oxoacyl-[acyl-carrier-protein] synthase II: OXSM.
26. 3-Oxohexadecanoyl-[acp] <=> (3R)-3-Hydroxypalmitoyl-[acyl-carrier protein]. (3R)-3-Hydroxypalmitoyl-[acyl-carrier protein] + NADP+ <=> 3-Oxohexadecanoyl-[acp] + NADPH + H+ (R04543, EC 2.3.1.85, 1.1.1.-). Catalysed by fatty acid synthase, animal type: FASN; carbonyl reductase 4 / 3-oxoacyl-[acyl-carrier protein] reductase beta subunit: CBR4.
27. (3R)-3-Hydroxypalmitoyl-[acyl-carrier protein] <=> trans-Hexadec-2-enoyl-[acp]. (3R)-3-Hydroxypalmitoyl-[acyl-carrier protein] <=> trans-Hexadec-2-enoyl-[acp] + H2O (R04544, EC 2.3.1.85, 4.2.1.-). Catalysed by fatty acid synthase, animal type: FASN; 3-hydroxyacyl-thioester dehydratase, animal type: HTD2.
28. trans-Hexadec-2-enoyl-[acp] <=> Hexadecanoyl-[acp]. Hexadecanoyl-[acp] + NADP+ <=> trans-Hexadec-2-enoyl-[acp] + NADPH + H+ (R04970, EC 2.3.1.85, 1.3.1.-). Catalysed by fatty acid synthase, animal type: FASN; mitochondrial enoyl-[acyl-carrier protein] reductase / trans-2-enoyl-CoA reductase: MECR.

beta-Oxidation (module M00087, complete in this genome)
1. Palmitoyl-CoA <=> trans-Hexadec-2-enoyl-CoA. Palmitoyl-CoA + FAD <=> trans-Hexadec-2-enoyl-CoA + FADH2 (R01279, EC 1.3.3.6, 1.3.8.7, 1.3.8.8). Catalysed by acyl-CoA oxidase: ACOX3 (134515924), ACOX1 (134523351); acyl-CoA dehydrogenase: ACADM (134519483), 134525005; long-chain-acyl-CoA dehydrogenase: ACADL (134518323).
2. trans-Hexadec-2-enoyl-CoA <=> (S)-3-Hydroxyhexadecanoyl-CoA. (S)-3-Hydroxyhexadecanoyl-CoA <=> trans-Hexadec-2-enoyl-CoA + H2O (R04738, EC 4.2.1.17). Catalysed by enoyl-CoA hydratase: ECHS1 (134517491); enoyl-CoA hydratase / 3-hydroxyacyl-CoA dehydrogenase / 3,2-trans-enoyl-CoA isomerase: EHHADH (134517712); enoyl-CoA hydratase / long-chain 3-hydroxyacyl-CoA dehydrogenase: HADHA (134513704).
3. (S)-3-Hydroxyhexadecanoyl-CoA <=> 3-Oxopalmitoyl-CoA. (S)-3-Hydroxyhexadecanoyl-CoA + NAD+ <=> 3-Oxopalmitoyl-CoA + NADH + H+ (R04737, EC 1.1.1.211, 1.1.1.35). Catalysed by 3-hydroxyacyl-CoA dehydrogenase: HADH (134516472); enoyl-CoA hydratase / 3-hydroxyacyl-CoA dehydrogenase / 3,2-trans-enoyl-CoA isomerase: EHHADH; enoyl-CoA hydratase / long-chain 3-hydroxyacyl-CoA dehydrogenase: HADHA.
4. 3-Oxopalmitoyl-CoA <=> Tetradecanoyl-CoA + Acetyl-CoA. Tetradecanoyl-CoA + Acetyl-CoA <=> CoA + 3-Oxopalmitoyl-CoA (R03991, EC 2.3.1.16). Catalysed by acetyl-CoA acyltransferase 2: ACAA2 (134508809); acetyl-CoA acyltransferase: HADHB (134513703); acetyl-CoA acyltransferase 1: ACAA1 (134511017).
5. Tetradecanoyl-CoA <=> trans-Tetradec-2-enoyl-CoA. Tetradecanoyl-CoA + FAD <=> trans-Tetradec-2-enoyl-CoA + FADH2 (R03990, EC 1.3.3.6, 1.3.8.7, 1.3.8.8). Catalysed by acyl-CoA oxidase: ACOX3, ACOX1; acyl-CoA dehydrogenase: ACADM, 134525005; long-chain-acyl-CoA dehydrogenase: ACADL.
6. trans-Tetradec-2-enoyl-CoA <=> (S)-3-Hydroxytetradecanoyl-CoA. (S)-3-Hydroxytetradecanoyl-CoA <=> trans-Tetradec-2-enoyl-CoA + H2O (R04740, EC 4.2.1.17). Catalysed by enoyl-CoA hydratase: ECHS1; enoyl-CoA hydratase / 3-hydroxyacyl-CoA dehydrogenase / 3,2-trans-enoyl-CoA isomerase: EHHADH; enoyl-CoA hydratase / long-chain 3-hydroxyacyl-CoA dehydrogenase: HADHA.
7. (S)-3-Hydroxytetradecanoyl-CoA <=> 3-Oxotetradecanoyl-CoA. (S)-3-Hydroxytetradecanoyl-CoA + NAD+ <=> 3-Oxotetradecanoyl-CoA + NADH (R04739, EC 1.1.1.211, 1.1.1.35). Catalysed by 3-hydroxyacyl-CoA dehydrogenase: HADH; enoyl-CoA hydratase / 3-hydroxyacyl-CoA dehydrogenase / 3,2-trans-enoyl-CoA isomerase: EHHADH; enoyl-CoA hydratase / long-chain 3-hydroxyacyl-CoA dehydrogenase: HADHA.
8. 3-Oxotetradecanoyl-CoA <=> Lauroyl-CoA + Acetyl-CoA. Lauroyl-CoA + Acetyl-CoA <=> CoA + 3-Oxotetradecanoyl-CoA (R03858, EC 2.3.1.16). Catalysed by acetyl-CoA acyltransferase 2: ACAA2; acetyl-CoA acyltransferase: HADHB; acetyl-CoA acyltransferase 1: ACAA1.
9. Lauroyl-CoA <=> 2-trans-Dodecenoyl-CoA. Lauroyl-CoA + FAD <=> 2-trans-Dodecenoyl-CoA + FADH2 (R03857, EC 1.3.3.6, 1.3.8.7, 1.3.8.8). Catalysed by acyl-CoA oxidase: ACOX3, ACOX1; acyl-CoA dehydrogenase: ACADM, 134525005; long-chain-acyl-CoA dehydrogenase: ACADL.
10. 2-trans-Dodecenoyl-CoA <=> (S)-3-Hydroxydodecanoyl-CoA. (S)-3-Hydroxydodecanoyl-CoA <=> 2-trans-Dodecenoyl-CoA + H2O (R04170, EC 4.2.1.17). Catalysed by enoyl-CoA hydratase: ECHS1; enoyl-CoA hydratase / 3-hydroxyacyl-CoA dehydrogenase / 3,2-trans-enoyl-CoA isomerase: EHHADH; enoyl-CoA hydratase / long-chain 3-hydroxyacyl-CoA dehydrogenase: HADHA.
11. (S)-3-Hydroxydodecanoyl-CoA <=> 3-Oxododecanoyl-CoA. (S)-3-Hydroxydodecanoyl-CoA + NAD+ <=> 3-Oxododecanoyl-CoA + NADH + H+ (R04741, EC 1.1.1.211, 1.1.1.35). Catalysed by 3-hydroxyacyl-CoA dehydrogenase: HADH; enoyl-CoA hydratase / 3-hydroxyacyl-CoA dehydrogenase / 3,2-trans-enoyl-CoA isomerase: EHHADH; enoyl-CoA hydratase / long-chain 3-hydroxyacyl-CoA dehydrogenase: HADHA.
12. 3-Oxododecanoyl-CoA <=> Decanoyl-CoA + Acetyl-CoA. Decanoyl-CoA + Acetyl-CoA <=> CoA + 3-Oxododecanoyl-CoA (R04742, EC 2.3.1.16). Catalysed by acetyl-CoA acyltransferase 2: ACAA2; acetyl-CoA acyltransferase: HADHB; acetyl-CoA acyltransferase 1: ACAA1.
13. Decanoyl-CoA <=> trans-Dec-2-enoyl-CoA. Decanoyl-CoA + FAD <=> trans-Dec-2-enoyl-CoA + FADH2 (R04754, EC 1.3.3.6, 1.3.8.7, 1.3.8.8). Catalysed by acyl-CoA oxidase: ACOX3, ACOX1; acyl-CoA dehydrogenase: ACADM, 134525005; long-chain-acyl-CoA dehydrogenase: ACADL.
14. trans-Dec-2-enoyl-CoA <=> (S)-Hydroxydecanoyl-CoA. (S)-Hydroxydecanoyl-CoA <=> trans-Dec-2-enoyl-CoA + H2O (R04744, EC 4.2.1.17). Catalysed by enoyl-CoA hydratase: ECHS1; enoyl-CoA hydratase / 3-hydroxyacyl-CoA dehydrogenase / 3,2-trans-enoyl-CoA isomerase: EHHADH; enoyl-CoA hydratase / long-chain 3-hydroxyacyl-CoA dehydrogenase: HADHA.
15. (S)-Hydroxydecanoyl-CoA <=> 3-Oxodecanoyl-CoA. (S)-Hydroxydecanoyl-CoA + NAD+ <=> 3-Oxodecanoyl-CoA + NADH + H+ (R04743, EC 1.1.1.211, 1.1.1.35). Catalysed by 3-hydroxyacyl-CoA dehydrogenase: HADH; enoyl-CoA hydratase / 3-hydroxyacyl-CoA dehydrogenase / 3,2-trans-enoyl-CoA isomerase: EHHADH; enoyl-CoA hydratase / long-chain 3-hydroxyacyl-CoA dehydrogenase: HADHA.
16. 3-Oxodecanoyl-CoA <=> Octanoyl-CoA + Acetyl-CoA. Octanoyl-CoA + Acetyl-CoA <=> CoA + 3-Oxodecanoyl-CoA (R03778, EC 2.3.1.16). Catalysed by acetyl-CoA acyltransferase 2: ACAA2; acetyl-CoA acyltransferase: HADHB; acetyl-CoA acyltransferase 1: ACAA1.
17. Octanoyl-CoA <=> trans-Oct-2-enoyl-CoA. Octanoyl-CoA + FAD <=> trans-Oct-2-enoyl-CoA + FADH2 (R03777, EC 1.3.3.6, 1.3.8.7, 1.3.8.8). Catalysed by acyl-CoA oxidase: ACOX3, ACOX1; acyl-CoA dehydrogenase: ACADM, 134525005; long-chain-acyl-CoA dehydrogenase: ACADL.
18. trans-Oct-2-enoyl-CoA <=> (S)-3-Hydroxyoctanoyl-CoA. (S)-3-Hydroxyoctanoyl-CoA <=> trans-Oct-2-enoyl-CoA + H2O (R04746, EC 4.2.1.17). Catalysed by enoyl-CoA hydratase: ECHS1; enoyl-CoA hydratase / 3-hydroxyacyl-CoA dehydrogenase / 3,2-trans-enoyl-CoA isomerase: EHHADH; enoyl-CoA hydratase / long-chain 3-hydroxyacyl-CoA dehydrogenase: HADHA.
19. (S)-3-Hydroxyoctanoyl-CoA <=> 3-Oxooctanoyl-CoA. (S)-3-Hydroxyoctanoyl-CoA + NAD+ <=> 3-Oxooctanoyl-CoA + NADH + H+ (R04745, EC 1.1.1.211, 1.1.1.35). Catalysed by 3-hydroxyacyl-CoA dehydrogenase: HADH; enoyl-CoA hydratase / 3-hydroxyacyl-CoA dehydrogenase / 3,2-trans-enoyl-CoA isomerase: EHHADH; enoyl-CoA hydratase / long-chain 3-hydroxyacyl-CoA dehydrogenase: HADHA.
20. 3-Oxooctanoyl-CoA <=> Hexanoyl-CoA + Acetyl-CoA. Hexanoyl-CoA + Acetyl-CoA <=> CoA + 3-Oxooctanoyl-CoA (R04747, EC 2.3.1.16). Catalysed by acetyl-CoA acyltransferase 2: ACAA2; acetyl-CoA acyltransferase: HADHB; acetyl-CoA acyltransferase 1: ACAA1.
21. Hexanoyl-CoA <=> trans-Hex-2-enoyl-CoA. Hexanoyl-CoA + FAD <=> trans-Hex-2-enoyl-CoA + FADH2 (R04751, EC 1.3.3.6, 1.3.8.1, 1.3.8.5, 1.3.8.7, 1.3.8.8). Catalysed by acyl-CoA oxidase: ACOX3, ACOX1; butyryl-CoA dehydrogenase: ACADS (134523080); acyl-CoA dehydrogenase: ACADM, 134525005; long-chain-acyl-CoA dehydrogenase: ACADL; short-chain 2-methylacyl-CoA dehydrogenase: ACADSB (134517128).
22. trans-Hex-2-enoyl-CoA <=> (S)-Hydroxyhexanoyl-CoA. (S)-Hydroxyhexanoyl-CoA <=> trans-Hex-2-enoyl-CoA + H2O (R04749, EC 4.2.1.17). Catalysed by enoyl-CoA hydratase: ECHS1; enoyl-CoA hydratase / 3-hydroxyacyl-CoA dehydrogenase / 3,2-trans-enoyl-CoA isomerase: EHHADH; enoyl-CoA hydratase / long-chain 3-hydroxyacyl-CoA dehydrogenase: HADHA.
23. (S)-Hydroxyhexanoyl-CoA <=> 3-Oxohexanoyl-CoA. (S)-Hydroxyhexanoyl-CoA + NAD+ <=> 3-Oxohexanoyl-CoA + NADH + H+ (R04748, EC 1.1.1.211, 1.1.1.35). Catalysed by 3-hydroxyacyl-CoA dehydrogenase: HADH; enoyl-CoA hydratase / 3-hydroxyacyl-CoA dehydrogenase / 3,2-trans-enoyl-CoA isomerase: EHHADH; enoyl-CoA hydratase / long-chain 3-hydroxyacyl-CoA dehydrogenase: HADHA.
24. 3-Oxohexanoyl-CoA <=> Butanoyl-CoA + Acetyl-CoA. Acetyl-CoA + Butanoyl-CoA <=> CoA + 3-Oxohexanoyl-CoA (R01177, EC 2.3.1.16, 2.3.1.9). Catalysed by acetyl-CoA C-acetyltransferase: ACAT2 (134513100), ACAT1 (134513528); acetyl-CoA acyltransferase 2: ACAA2; acetyl-CoA acyltransferase: HADHB; acetyl-CoA acyltransferase 1: ACAA1.
25. Butanoyl-CoA <=> Crotonoyl-CoA. Butanoyl-CoA + FAD <=> FADH2 + Crotonoyl-CoA (R01175, EC 1.3.3.6, 1.3.8.1, 1.3.8.7). Catalysed by acyl-CoA oxidase: ACOX3, ACOX1; butyryl-CoA dehydrogenase: ACADS; acyl-CoA dehydrogenase: ACADM, 134525005; short-chain 2-methylacyl-CoA dehydrogenase: ACADSB.
26. Crotonoyl-CoA <=> (S)-3-Hydroxybutanoyl-CoA. (S)-3-Hydroxybutanoyl-CoA <=> Crotonoyl-CoA + H2O (R03026, EC 4.2.1.17). Catalysed by enoyl-CoA hydratase: ECHS1; enoyl-CoA hydratase / 3-hydroxyacyl-CoA dehydrogenase / 3,2-trans-enoyl-CoA isomerase: EHHADH; enoyl-CoA hydratase / long-chain 3-hydroxyacyl-CoA dehydrogenase: HADHA.
27. (S)-3-Hydroxybutanoyl-CoA <=> Acetoacetyl-CoA. (S)-3-Hydroxybutanoyl-CoA + NAD+ <=> Acetoacetyl-CoA + NADH + H+ (R01975, EC 1.1.1.35). Catalysed by 3-hydroxyacyl-CoA dehydrogenase: HADH; enoyl-CoA hydratase / 3-hydroxyacyl-CoA dehydrogenase / 3,2-trans-enoyl-CoA isomerase: EHHADH.
28. Acetoacetyl-CoA <=> Acetyl-CoA. 2 Acetyl-CoA <=> CoA + Acetoacetyl-CoA (R00238, EC 2.3.1.16, 2.3.1.9). Catalysed by acetyl-CoA C-acetyltransferase: ACAT2, ACAT1; acetyl-CoA acyltransferase 2: ACAA2; acetyl-CoA acyltransferase: HADHB; acetyl-CoA acyltransferase 1: ACAA1.

Fatty acid elongation in mitochondria (module M00085, complete in this genome)
1. Acyl-CoA + Acetyl-CoA => 3-Oxoacyl-CoA. Acyl-CoA + Acetyl-CoA <=> CoA + 3-Oxoacyl-CoA (R00391, EC 2.3.1.16). Catalysed by acetyl-CoA acyltransferase 2: ACAA2; acetyl-CoA acyltransferase: HADHB.
2. 3-Oxoacyl-CoA => (3S)-3-Hydroxyacyl-CoA. (3S)-3-Hydroxyacyl-CoA + NAD+ <=> 3-Oxoacyl-CoA + NADH + H+ (R01778, EC 1.1.1.211, 1.1.1.35). Catalysed by 3-hydroxyacyl-CoA dehydrogenase: HADH; enoyl-CoA hydratase / long-chain 3-hydroxyacyl-CoA dehydrogenase: HADHA.
3. (3S)-3-Hydroxyacyl-CoA => trans-2,3-Dehydroacyl-CoA. (3S)-3-Hydroxyacyl-CoA <=> trans-2,3-Dehydroacyl-CoA + H2O (R02685, EC 4.2.1.17). Catalysed by enoyl-CoA hydratase: ECHS1; enoyl-CoA hydratase / long-chain 3-hydroxyacyl-CoA dehydrogenase: HADHA.
4. trans-2,3-Dehydroacyl-CoA => Acyl-CoA. Acyl-CoA + NADP+ <=> trans-2,3-Dehydroacyl-CoA + NADPH + H+ (R07162, EC 1.3.1.38). Catalysed by mitochondrial enoyl-[acyl-carrier protein] reductase / trans-2-enoyl-CoA reductase: MECR.
5. From the substrate of step 1: Butanoyl-CoA + Acetyl-CoA <=> 3-Oxohexanoyl-CoA. Reaction R01177 (ACAT2, ACAT1, ACAA2, HADHB, ACAA1), as in step 24 of module M00087.
6. 3-Oxohexanoyl-CoA <=> (S)-Hydroxyhexanoyl-CoA. Reaction R04748 (HADH, EHHADH, HADHA), as in step 23 of module M00087.
7. (S)-Hydroxyhexanoyl-CoA <=> trans-Hex-2-enoyl-CoA. Reaction R04749 (ECHS1, EHHADH, HADHA), as in step 22 of module M00087.
8. trans-Hex-2-enoyl-CoA <=> Hexanoyl-CoA. trans-Hex-2-enoyl-CoA + NADPH + H+ <=> Hexanoyl-CoA + NADP+ (R06985, EC 1.3.1.38). Catalysed by mitochondrial enoyl-[acyl-carrier protein] reductase / trans-2-enoyl-CoA reductase: MECR.
9. Hexanoyl-CoA + Acetyl-CoA <=> 3-Oxooctanoyl-CoA. Reaction R04747 (ACAA2, HADHB, ACAA1), as in step 20 of module M00087.
10. 3-Oxooctanoyl-CoA <=> (S)-3-Hydroxyoctanoyl-CoA. Reaction R04745 (HADH, EHHADH, HADHA), as in step 19 of module M00087.
11. (S)-3-Hydroxyoctanoyl-CoA <=> trans-Oct-2-enoyl-CoA. Reaction R04746 (ECHS1, EHHADH, HADHA), as in step 18 of module M00087.
12. trans-Oct-2-enoyl-CoA <=> Octanoyl-CoA. Octanoyl-CoA + NADP+ <=> trans-Oct-2-enoyl-CoA + NADPH + H+ (R03776, EC 1.3.1.38). Catalysed by mitochondrial enoyl-[acyl-carrier protein] reductase / trans-2-enoyl-CoA reductase: MECR.
13. Octanoyl-CoA + Acetyl-CoA <=> 3-Oxodecanoyl-CoA. Reaction R03778 (ACAA2, HADHB, ACAA1), as in step 16 of module M00087.
14. 3-Oxodecanoyl-CoA <=> (S)-Hydroxydecanoyl-CoA. Reaction R04743 (HADH, EHHADH, HADHA), as in step 15 of module M00087.
15. (S)-Hydroxydecanoyl-CoA <=> trans-Dec-2-enoyl-CoA. Reaction R04744 (ECHS1, EHHADH, HADHA), as in step 14 of module M00087.
16. trans-Dec-2-enoyl-CoA <=> Decanoyl-CoA. Decanoyl-CoA + NADP+ <=> trans-Dec-2-enoyl-CoA + NADPH + H+ (R04753, EC 1.3.1.38). Catalysed by mitochondrial enoyl-[acyl-carrier protein] reductase / trans-2-enoyl-CoA reductase: MECR.
17. Decanoyl-CoA + Acetyl-CoA <=> 3-Oxododecanoyl-CoA. Reaction R04742 (ACAA2, HADHB, ACAA1), as in step 12 of module M00087.
18. 3-Oxododecanoyl-CoA <=> (S)-3-Hydroxydodecanoyl-CoA. Reaction R04741 (HADH, EHHADH, HADHA), as in step 11 of module M00087.
19. (S)-3-Hydroxydodecanoyl-CoA <=> 2-trans-Dodecenoyl-CoA. Reaction R04170 (ECHS1, EHHADH, HADHA), as in step 10 of module M00087.
20. 2-trans-Dodecenoyl-CoA <=> Lauroyl-CoA. Lauroyl-CoA + NADP+ <=> 2-trans-Dodecenoyl-CoA + NADPH + H+ (R03856, EC 1.3.1.38). Catalysed by mitochondrial enoyl-[acyl-carrier protein] reductase / trans-2-enoyl-CoA reductase: MECR.
21. Lauroyl-CoA + Acetyl-CoA <=> 3-Oxotetradecanoyl-CoA. Reaction R03858 (ACAA2, HADHB, ACAA1), as in step 8 of module M00087.
22. 3-Oxotetradecanoyl-CoA <=> (S)-3-Hydroxytetradecanoyl-CoA. Reaction R04739 (HADH, EHHADH, HADHA), as in step 7 of module M00087.
23. (S)-3-Hydroxytetradecanoyl-CoA <=> trans-Tetradec-2-enoyl-CoA. Reaction R04740 (ECHS1, EHHADH, HADHA), as in step 6 of module M00087.
24. trans-Tetradec-2-enoyl-CoA <=> Tetradecanoyl-CoA. Tetradecanoyl-CoA + NADP+ <=> trans-Tetradec-2-enoyl-CoA + NADPH + H+ (R03989, EC 1.3.1.38). Catalysed by mitochondrial enoyl-[acyl-carrier protein] reductase / trans-2-enoyl-CoA reductase: MECR.
25. Tetradecanoyl-CoA + Acetyl-CoA <=> 3-Oxopalmitoyl-CoA. Reaction R03991 (ACAA2, HADHB, ACAA1), as in step 4 of module M00087.
26. 3-Oxopalmitoyl-CoA <=> (S)-3-Hydroxyhexadecanoyl-CoA. Reaction R04737 (HADH, EHHADH, HADHA), as in step 3 of module M00087.
27. (S)-3-Hydroxyhexadecanoyl-CoA <=> trans-Hexadec-2-enoyl-CoA. Reaction R04738 (ECHS1, EHHADH, HADHA), as in step 2 of module M00087.
28. trans-Hexadec-2-enoyl-CoA <=> Palmitoyl-CoA. Palmitoyl-CoA + NADP+ <=> trans-Hexadec-2-enoyl-CoA + NADPH + H+ (R01278, EC 1.3.1.38). Catalysed by mitochondrial enoyl-[acyl-carrier protein] reductase / trans-2-enoyl-CoA reductase: MECR.

Cholesterol biosynthesis, FPP => cholesterol (module M00101, complete in this genome)
1. trans,trans-Farnesyl diphosphate <=> Presqualene diphosphate. 2 trans,trans-Farnesyl diphosphate <=> Diphosphate + Presqualene diphosphate (R00702, EC 2.5.1.21). Catalysed by farnesyl-diphosphate farnesyltransferase: FDFT1 (134513650).
2. Presqualene diphosphate <=> Squalene. Presqualene diphosphate + NADPH + H+ <=> Diphosphate + Squalene + NADP+ (R02872, EC 2.5.1.21). Catalysed by farnesyl-diphosphate farnesyltransferase: FDFT1.
3. Squalene <=> (S)-2,3-Epoxysqualene. Squalene + Oxygen + [Reduced NADPH---hemoprotein reductase] <=> (S)-2,3-Epoxysqualene + [Oxidized NADPH---hemoprotein reductase] + H2O (R02874, EC 1.14.14.17). Catalysed by squalene monooxygenase: SQLE (134512249).
4. (S)-2,3-Epoxysqualene <=> Lanosterol (R03199, EC 5.4.99.7). Catalysed by lanosterol synthase: LSS (134518595).
5. Lanosterol <=> 4,4-Dimethyl-5alpha-cholesta-8,14,24-trien-3beta-ol. Lanosterol + 3 [Reduced NADPH---hemoprotein reductase] + 3 Oxygen <=> 4,4-Dimethyl-5alpha-cholesta-8,14,24-trien-3beta-ol + Formate + 3 [Oxidized NADPH---hemoprotein reductase] + 4 H2O (R05640, EC 1.14.14.154). Catalysed by sterol 14alpha-demethylase: 134511208.
6. 4,4-Dimethyl-5alpha-cholesta-8,14,24-trien-3beta-ol <=> 14-Demethyllanosterol. 14-Demethyllanosterol + NADP+ <=> 4,4-Dimethyl-5alpha-cholesta-8,14,24-trien-3beta-ol + NADPH + H+ (R05639, EC 1.3.1.70). Catalysed by Delta14-sterol reductase (lamin-B receptor): LBR (134512651).
7. 14-Demethyllanosterol <=> 4alpha-Methylzymosterol-4-carboxylate. 14-Demethyllanosterol + 6 Ferrocytochrome b5 + 3 Oxygen + 6 H+ <=> 4alpha-Methylzymosterol-4-carboxylate + 6 Ferricytochrome b5 + 4 H2O (R07509, EC 1.14.18.9). Catalysed by methylsterol monooxygenase: MSMO1 (134516538).
8. 4alpha-Methylzymosterol-4-carboxylate <=> 3-Keto-4-methylzymosterol. 4alpha-Methylzymosterol-4-carboxylate + NADP+ <=> 3-Keto-4-methylzymosterol + NADPH + H+ + CO2 (R07494, EC 1.1.1.170). Catalysed by sterol-4alpha-carboxylate 3-dehydrogenase (decarboxylating): NSDHL (134520488).
9. 3-Keto-4-methylzymosterol <=> 4alpha-Methylzymosterol. 3-Keto-4-methylzymosterol + NADPH + H+ <=> 4alpha-Methylzymosterol + NADP+ (R07495, EC 1.1.1.270). Catalysed by 17beta-estradiol 17-dehydrogenase / 3beta-hydroxysteroid 3-dehydrogenase: HSD17B7 (134520051).
10. 4alpha-Methylzymosterol <=> 4alpha-Carboxy-5alpha-cholesta-8,24-dien-3beta-ol. 4alpha-Methylzymosterol + 6 Ferrocytochrome b5 + 3 Oxygen + 6 H+ <=> 4alpha-Carboxy-5alpha-cholesta-8,24-dien-3beta-ol + 6 Ferricytochrome b5 + 4 H2O (R12403, EC 1.14.18.9). Catalysed by methylsterol monooxygenase: MSMO1.
11. 4alpha-Carboxy-5alpha-cholesta-8,24-dien-3beta-ol <=> Zymosterone. 4alpha-Carboxy-5alpha-cholesta-8,24-dien-3beta-ol + NADP+ <=> Zymosterone + NADPH + H+ + CO2 (R12404, EC 1.1.1.170). Catalysed by sterol-4alpha-carboxylate 3-dehydrogenase (decarboxylating): NSDHL.
12. Zymosterone <=> Zymosterol. Zymosterone + NADPH + H+ <=> Zymosterol + NADP+ (R12405, EC 1.1.1.270). Catalysed by 17beta-estradiol 17-dehydrogenase / 3beta-hydroxysteroid 3-dehydrogenase: HSD17B7.
13. Zymosterol <=> 5alpha-Cholest-8-en-3beta-ol. Zymosterol + NADPH + H+ <=> 5alpha-Cholest-8-en-3beta-ol + NADP+ (R07498, EC 1.3.1.72). Catalysed by Delta24-sterol reductase: DHCR24 (134519625).
14. 5alpha-Cholest-8-en-3beta-ol <=> Lathosterol. Lathosterol <=> 5alpha-Cholest-8-en-3beta-ol (R03353, EC 5.3.3.5). Catalysed by cholestenol Delta-isomerase: EBP (134509483).
15. Lathosterol <=> 7-Dehydrocholesterol. Lathosterol + 2 Ferrocytochrome b5 + Oxygen + 2 H+ <=> 7-Dehydrocholesterol + 2 Ferricytochrome b5 + 2 H2O (R07215, EC 1.14.19.20). Catalysed by Delta7-sterol 5-desaturase: SC5D (134524920).
16. 7-Dehydrocholesterol <=> Cholesterol. Cholesterol + NAD+ <=> 7-Dehydrocholesterol + NADH + H+ (R01451, EC 1.3.1.21). Catalysed by 7-dehydrocholesterol reductase: DHCR7 (134515183). Alternatively: Cholesterol + NADP+ <=> 7-Dehydrocholesterol + NADPH + H+ (R01456, EC 1.3.1.21). Catalysed by 7-dehydrocholesterol reductase: DHCR7.

N-glycan precursor biosynthesis (module M00055, complete in this genome)
1. Dolichyl phosphate <=> N-Acetyl-D-glucosaminyldiphosphodolichol. UDP-N-acetyl-alpha-D-glucosamine + Dolichyl phosphate <=> UMP + N-Acetyl-D-glucosaminyldiphosphodolichol (R05969, EC 2.7.8.15). Catalysed by UDP-N-acetylglucosamine--dolichyl-phosphate N-acetylglucosaminephosphotransferase: DPAGT1 (134524869).
2. N-Acetyl-D-glucosaminyldiphosphodolichol <=> N,N'-Chitobiosyldiphosphodolichol. UDP-N-acetyl-D-glucosamine + N-Acetyl-D-glucosaminyldiphosphodolichol <=> UDP + N,N'-Chitobiosyldiphosphodolichol (R05970, EC 2.4.1.141). Catalysed by beta-1,4-N-acetylglucosaminyltransferase: ALG13 (134520876); beta-1,4-N-acetylglucosaminyltransferase: ALG14 (134520200).
3. N,N'-Chitobiosyldiphosphodolichol <=> (GlcNAc)2 (Man)1 (PP-Dol)1. GDP-D-mannose + N,N'-Chitobiosyldiphosphodolichol <=> GDP + G00003 (R05972, EC 2.4.1.142). Catalysed by beta-1,4-mannosyltransferase: ALG1 (134519337).
4. (GlcNAc)2 (Man)1 (PP-Dol)1 <=> (GlcNAc)2 (Man)2 (PP-Dol)1. GDP-D-mannose + G00003 <=> GDP + G00004 (R05973, EC 2.4.1.132). Catalysed by alpha-1,3/alpha-1,6-mannosyltransferase: ALG2 (134511817).
5. (GlcNAc)2 (Man)2 (PP-Dol)1 <=> (GlcNAc)2 (Man)3 (PP-Dol)1. GDP-D-mannose + G00004 <=> GDP + G00005 (R06238, EC 2.4.1.257). Catalysed by alpha-1,3/alpha-1,6-mannosyltransferase: ALG2.
6. (GlcNAc)2 (Man)3 (PP-Dol)1 <=> (GlcNAc)2 (Man)4 (PP-Dol)1. G00005 + GDP-D-mannose <=> G10526 + GDP (R06127, EC 2.4.1.131). Catalysed by alpha-1,2-mannosyltransferase: ALG11 (134515069).
7. (GlcNAc)2 (Man)4 (PP-Dol)1 <=> (GlcNAc)2 (Man)5 (PP-Dol)1. G10526 + GDP-D-mannose <=> G00006 + GDP (R06128, EC 2.4.1.131). Catalysed by alpha-1,2-mannosyltransferase: ALG11.
8. (GlcNAc)2 (Man)5 (PP-Dol)1 <=> (GlcNAc)2 (Man)6 (PP-Dol)1. Dolichyl phosphate D-mannose + G00006 <=> Dolichyl phosphate + G10595 (R06258, EC 2.4.1.258). Catalysed by alpha-1,3-mannosyltransferase: ALG3 (134517607).
9. (GlcNAc)2 (Man)6 (PP-Dol)1 <=> (GlcNAc)2 (Man)7 (PP-Dol)1. Dolichyl phosphate D-mannose + G10595 <=> Dolichyl phosphate + G10596 (R06259, EC 2.4.1.259). Catalysed by alpha-1,2-mannosyltransferase: ALG9 (134524894).
10. (GlcNAc)2 (Man)7 (PP-Dol)1 <=> (GlcNAc)2 (Man)8 (PP-Dol)1. Dolichyl phosphate D-mannose + G10596 <=> Dolichyl phosphate + G10597 (R06260, EC 2.4.1.260). Catalysed by alpha-1,6-mannosyltransferase: ALG12 (134510273).
11. (GlcNAc)2 (Man)8 (PP-Dol)1 <=> (GlcNAc)2 (Man)9 (PP-Dol)1. Dolichyl phosphate D-mannose + G10597 <=> Dolichyl phosphate + G00007 (R06261, EC 2.4.1.261). Catalysed by alpha-1,2-mannosyltransferase: ALG9.
12. From the substrate of step 1: Dolichyl phosphate <=> Dolichyl beta-D-glucosyl phosphate. UDP-glucose + Dolichyl phosphate <=> UDP + Dolichyl beta-D-glucosyl phosphate (R01005, EC 2.4.1.117). Catalysed by dolichyl-phosphate beta-glucosyltransferase: ALG5 (134514791).
13. Dolichyl beta-D-glucosyl phosphate + (GlcNAc)2 (Man)9 (PP-Dol)1 <=> (Glc)1 (GlcNAc)2 (Man)9 (PP-Dol)1. Dolichyl D-glucosyl phosphate + G00007 <=> Dolichyl phosphate + G10598 (R06262, EC 2.4.1.267). Catalysed by alpha-1,3-glucosyltransferase: ALG6 (134519926).
14. (Glc)1 (GlcNAc)2 (Man)9 (PP-Dol)1 <=> (Glc)2 (GlcNAc)2 (Man)9 (PP-Dol)1. Dolichyl D-glucosyl phosphate + G10598 <=> Dolichyl phosphate + G10599 (R06263, EC 2.4.1.265). Catalysed by alpha-1,3-glucosyltransferase: ALG8 (134511877).
15. (Glc)2 (GlcNAc)2 (Man)9 (PP-Dol)1 <=> (Glc)3 (GlcNAc)2 (Man)9 (PP-Dol)1. Dolichyl D-glucosyl phosphate + G10599 <=> Dolichyl phosphate + G00008 (R06264, EC 2.4.1.256). Catalysed by alpha-1,2-glucosyltransferase: ALG10 (134510286).

Citrate cycle (TCA cycle, Krebs cycle) (module M00009, complete in this genome)
1. Acetyl-CoA + Oxaloacetate <=> Citrate. Citrate + CoA <=> Acetyl-CoA + H2O + Oxaloacetate (R00351, EC 2.3.3.1). Catalysed by citrate synthase: CS (134526839).
